AGORA2 Bacteroides vulgatus ERR2230095: Citric acid cycle
Organism: Bacteroides vulgatus ERR2230095
16 reactions and 14 genes.

- Citrate ⇌ cis-Aconitate + H2O in the cytosol. aconitase (half-reaction A, Citrate hydro-lyase) (EC 4.2.1.3), encoded by ERR2230095.contigs.RAST.CDS.976 and unknown gene. MetaNetX MNXR443.
- cis-Aconitate + H2O ⇌ Isocitrate in the cytosol. aconitase (half-reaction B, Isocitrate hydro-lyase) (EC 4.2.1.3), encoded by ERR2230095.contigs.RAST.CDS.976 and unknown gene. MetaNetX MNXR30609.
- Isocitrate + NAD+ ⇌ 2-Oxoglutarate + CO2 + NADH in the cytosol. isocitrate dehydrogenase NAD (EC 1.1.1.41), no gene assigned. MetaNetX MNXR31728.
- Isocitrate + NADP+ ⇌ 2-Oxoglutarate + CO2 + NADPH in the cytosol. isocitrate dehydrogenase (NADP) (EC 1.1.1.42), no gene assigned.
- CO2 + Reduced ferredoxin + Succinyl-CoA ⇌ 2-Oxoglutarate + CoA + Oxidized ferredoxin + H+ in the cytosol. 2-oxoglutarate synthase (rev) (EC 1.2.7.3), encoded by (ERR2230095.contigs.RAST.CDS.3921 or ERR2230095.contigs.RAST.CDS.4513) or ERR2230095.contigs.RAST.CDS.3918 or (ERR2230095.contigs.RAST.CDS.3919 or ERR2230095.contigs.RAST.CDS.4512) or ERR2230095.contigs.RAST.CDS.3922. MetaNetX MNXR84838.
- Citrate + CoA + H+ ⇌ Acetyl-CoA + H2O + Oxaloacetate in the cytosol. Oxaloacetate synthase, reversible (EC 2.3.3.1, 2.3.3.3, 4.1.3.7), encoded by ERR2230095.contigs.RAST.CDS.974. MetaNetX MNXR1298.
- L-malate + NAD+ ⇌ H+ + NADH + Oxaloacetate in the cytosol. Malate Dehydrogenase (EC 1.1.1.299, 1.1.1.37), encoded by ERR2230095.contigs.RAST.CDS.1395 or ERR2230095.contigs.RAST.CDS.1293. Rhea 21435; KEGG R00342; MetaNetX MNXR101439.
- ATP + Oxaloacetate ⇌ ADP + CO2 + Phosphoenolpyruvate in the cytosol. phosphoenolpyruvate carboxykinase (EC 4.1.1.49), encoded by ERR2230095.contigs.RAST.CDS.4510. MetaNetX MNXR4383.
- FADH2 + Ubiquinone-8 ⇌ FAD + Ubiquinol-8 in the cytosol. succinate dehyrdogenase (EC 1.3.99.1), encoded by ERR2230095.contigs.RAST.CDS.3632 and ERR2230095.contigs.RAST.CDS.3631. MetaNetX MNXR84240.
- Fumarate + Menaquinol 8 → Menaquinone 8 + Succinate in the cytosol. fumarate reductase (EC 1.3.99.1), encoded by ERR2230095.contigs.RAST.CDS.3632 or (ERR2230095.contigs.RAST.CDS.3632 and ERR2230095.contigs.RAST.CDS.3631). MetaNetX MNXR26704.
- FAD + Succinate ⇌ FADH2 + Fumarate in the cytosol. succinate dehydrogenase (EC 1.3.5.2), encoded by ERR2230095.contigs.RAST.CDS.3631 and ERR2230095.contigs.RAST.CDS.3632 and unknown gene. MetaNetX MNXR82874.
- 2-Demethylmenaquinol 8 + Fumarate → 2-Demethylmenaquinone 8 + Succinate in the cytosol. fumarate reductase (EC 1.3.99.1), encoded by ERR2230095.contigs.RAST.CDS.3632 or (ERR2230095.contigs.RAST.CDS.3632 and ERR2230095.contigs.RAST.CDS.3631). MetaNetX MNXR69006.
- Ubiquinone-8 + Succinate → Fumarate + Ubiquinol-8 in the cytosol. succinate dehydrogenase (irreversible) (EC 1.3.5.2), encoded by ERR2230095.contigs.RAST.CDS.3632 or (ERR2230095.contigs.RAST.CDS.3632 and ERR2230095.contigs.RAST.CDS.3631). MetaNetX MNXR69008.
- Fumarate + Ubiquinol-8 → Ubiquinone-8 + Succinate in the cytosol. fumarate reductase (EC 1.3.99.1), no gene assigned.
- ATP + CoA + Succinate ⇌ ADP + phosphate + Succinyl-CoA in the cytosol. succinyl-CoA synthetase (ADP-forming) (EC 6.2.1.5), no gene assigned. MetaNetX MNXR4958.
- Fumarate + H2O ⇌ L-malate in the cytosol. Fumarase (EC 4.2.1.2), encoded by ERR2230095.contigs.RAST.CDS.1944. Rhea 12463; KEGG R01082; MetaNetX MNXR99705.

Genes: ERR2230095.contigs.RAST.CDS.976, ERR2230095.contigs.RAST.CDS.3632, ERR2230095.contigs.RAST.CDS.3631, ERR2230095.contigs.RAST.CDS.1944, ERR2230095.contigs.RAST.CDS.1395, ERR2230095.contigs.RAST.CDS.1293, ERR2230095.contigs.RAST.CDS.974, ERR2230095.contigs.RAST.CDS.3921, ERR2230095.contigs.RAST.CDS.4513, ERR2230095.contigs.RAST.CDS.3918, ERR2230095.contigs.RAST.CDS.3919, ERR2230095.contigs.RAST.CDS.4512, ERR2230095.contigs.RAST.CDS.3922, ERR2230095.contigs.RAST.CDS.4510